Vitamin B2 metabolism in Enterococcus faecalis C19315WT
Subsystem of AGORA2 Enterococcus faecalis C19315WT, a genome-scale metabolic model of Enterococcus faecalis C19315WT, version 2.01. It holds 6 reactions and 7 genes.

1. Ferroxidase (FERO), EC 1.16.3.1
   4 Fe2+ + 4 H+ + O2 => 4 Fe3+ + 2 H2O  (cytosol)
   Genes: Q9C_RS06810 or Q9C_RS18945

2. GTP diphosphokinase (GTPDPK), EC 2.7.6.5
   ATP + GTP => AMP + Guanosine 3-diphosphate 5-triphosphate + H+  (cytosol)
   Genes: Q9C_RS13950 or Q9C_RS16480

3. 5-Nucleotidase (dTMP) (NTD5_a), EC 3.1.3.35, 3.1.3.5, 3.1.3.89
   H2O + NMN => phosphate + N-Ribosylnicotinamide  (cytosol)
   Genes: Q9C_RS04570

4. pyrimidine phosphatase (PMDPHT), EC 3.1.3.-
   5-Amino-6-(5-phosphoribitylamino)uracil + H2O => 4-(1-D-Ribitylamino)-5-aminouracil + phosphate  (cytosol)
   Genes: 1151191.3.975.peg

5. Riboflavin Kinase (RBFK), EC 2.7.1.26
   ATP + Riboflavin => ADP + FMN + H+  (cytosol)
   Genes: 1151191.3.1267_17_19.peg

6. FMN Adenylyltransferase (FMNAT), EC 2.7.7.2
   ATP + FMN + H+ => FAD + Diphosphate  (cytosol)
   Genes: 1151191.3.1267_17_19.peg

Genes: Q9C_RS06810, Q9C_RS18945, 1151191.3.1267_17_19.peg, Q9C_RS13950, Q9C_RS16480, Q9C_RS04570, 1151191.3.975.peg